O-glycan degradation in Bacillus cereus HuB1 1
Subsystem of AGORA2 Bacillus cereus HuB1 1, a genome-scale metabolic model of Bacillus cereus HuB1 1, version 2.01. It holds 5 reactions and 2 genes.

1. GD1b synthase
   CMP-N-acetyl-beta-neuraminate(2-) + ganglioside GM1 ⇌ CMP + GD1b + proton  (cytosol)
   Genes: IGE_RS07745

2. GD2 synthase
   N-Acetyl-D-galactosaminyl-1,4-beta-N-acetylneuraminyl-2,3-alpha-D- galactosyl-1,4-beta-D-glucosylceramide + CMP-N-acetyl-beta-neuraminate(2-) ⇌ CMP + GD2 + proton  (cytosol)
   Genes: IGE_RS07745

3. GQ1 synthase
   CMP-N-acetyl-beta-neuraminate(2-) + GT1a ⇌ CMP + GQ1 + proton  (cytosol)
   Genes: IGE_RS07745

4. GT1b synthase
   CMP-N-acetyl-beta-neuraminate(2-) + N-acetylneuraminosyl-D-galactosyl-N-acetyl-D-galactosaminyl-(N-acetylneuraminosyl)-D-galactosyl-D-glucosylceramide dianion ⇌ CMP + GT1b + proton  (cytosol)
   Genes: IGE_RS07745

5. Sialidase, Cytosol (Neu2)
   GT1b + Water → N-acetylneuraminate + GD1b  (cytosol)
   Genes: IGE_RS09835
   MetaNetX MNXR85310

Genes: IGE_RS07745, IGE_RS09835